Fatty acid synthesis in an organism or community that the file does not name
Subsystem of P3_B5 (Mvgnu/glyclact), a genome-scale metabolic model of an organism or community that the file does not name. It holds 4 reactions and 10 genes.
The model file names no subsystems; reactions are grouped by the subsystem or pathway that their identifiers have in BiGG, VMH, KEGG or MetaCyc, so a group may be only a fragment of its pathway.

1. Fatty acid biosynthesis (n-C14:1)
   Dodecanoyl-ACP (n-C12:0ACP) + 2 H+ + Malonyl-[acyl-carrier protein] + Nicotinamide adenine dinucleotide phosphate - reduced => Acyl carrier protein + CO2 + H2O + Nicotinamide adenine dinucleotide phosphate + Cis-tetradec-7-enoyl-[acyl-carrier protein] (n-C14:1)  (cytosol)
   Genes: LMKPPEFF_04659 or (LMKPPEFF_04018 and LMKPPEFF_04659)

2. B-ketoacyl synthetase (octadecanoate), EC 2.3.1.41
   Acetyl-CoA + 23 H+ + 8 Malonyl CoA + 16 Nicotinamide adenine dinucleotide phosphate - reduced => 8 CO2 + 9 Coenzyme A + 7 H2O + 16 Nicotinamide adenine dinucleotide phosphate + Octadecanoate (n-C18:0)  (cytosol)
   Genes: (LMKPPEFF_00743 and LMKPPEFF_00744 and LMKPPEFF_02310 and LMKPPEFF_03235 and LMKPPEFF_04769) or (LMKPPEFF_00743 and LMKPPEFF_00744 and LMKPPEFF_00946 and LMKPPEFF_02266 and LMKPPEFF_02310 and LMKPPEFF_02311)

3. B-ketoacyl synthetase (n-C18:1)
   Acetyl-CoA + 22 H+ + 8 Malonyl CoA + 15 Nicotinamide adenine dinucleotide phosphate - reduced => 8 CO2 + 9 Coenzyme A + 7 H2O + 15 Nicotinamide adenine dinucleotide phosphate + Octadecenoate (n-C18:1)  (cytosol)
   Genes: (LMKPPEFF_00743 and LMKPPEFF_00744 and LMKPPEFF_02310 and LMKPPEFF_03235 and LMKPPEFF_04769) or (LMKPPEFF_00743 and LMKPPEFF_00744 and LMKPPEFF_00946 and LMKPPEFF_02266 and LMKPPEFF_02310 and LMKPPEFF_02311)

4. B-ketoacyl synthetase (n-C16:1)
   Acetyl-CoA + 19 H+ + 7 Malonyl CoA + 13 Nicotinamide adenine dinucleotide phosphate - reduced => 7 CO2 + 8 Coenzyme A + 6 H2O + Hexadecenoate (n-C16:1) + 13 Nicotinamide adenine dinucleotide phosphate  (cytosol)
   Genes: (LMKPPEFF_00743 and LMKPPEFF_00744 and LMKPPEFF_02310 and LMKPPEFF_03235 and LMKPPEFF_04769) or (LMKPPEFF_00743 and LMKPPEFF_00744 and LMKPPEFF_00946 and LMKPPEFF_02266 and LMKPPEFF_02310 and LMKPPEFF_02311)